One subsystem of AGORA2 Enterococcus faecalis B2867, a genome-scale metabolic model of Enterococcus faecalis B2867, version 2.01: 11 reactions and 9 genes.

- ATP + NAD+ → ADP + H+ + NADP+ in the cytosol. NAD Kinase (EC 2.7.1.23), encoded by SOS_RS14495.
- dTTP + NAD+ → dTDP + H+ + NADP+ in the cytosol. NAD kinase (dTTP) (EC 2.7.1.23), encoded by SOS_RS14495.
- Hydrogen peroxide + H+ + NADH → 2 H2O + NAD+ in the cytosol. NADH peroxidase, encoded by SOS_RS11385.
- phosphate + N-Ribosylnicotinamide ⇌ H+ + Nicotinamide + alpha-D-Ribose 1-phosphate in the cytosol. Purine-Nucleoside Phosphorylase (EC 2.4.2.-, 2.4.2.1), encoded by (SOS_RS19060 or SOS_RS19065) or SOS_RS19060.
- H2O + Nicotinamide → Nicotinate + Ammonium in the cytosol. nicotinamidase (EC 3.5.1.19), encoded by SOS_RS17500.
- H+ + Nicotinate + 5-Phospho-alpha-D-ribose 1-diphosphate → Nicotinate D-ribonucleotide + Diphosphate in the cytosol. NAPRTase (EC 2.4.2.11), encoded by SOS_RS14295.
- ATP + H+ + Nicotinate D-ribonucleotide → Deamino-NAD+ + Diphosphate in the cytosol. Nicotinate-Nucleotide Adenylyltransferase (EC 2.7.7.1, 2.7.7.18), encoded by 1157393.3.2733_4.peg.
- ATP + Deamino-NAD+ + Ammonium → AMP + H+ + NAD+ + Diphosphate in the cytosol. NAD synthase (nh3) (EC 6.3.1.5, 6.3.5.1), encoded by 1157393.3.2505.peg.
- 5,6-Dimethylbenzimidazole + Nicotinate D-ribonucleotide → N1-(5-Phospho-alpha-D-ribosyl)-5,6-dimethylbenzimidazole + H+ + Nicotinate in the cytosol. Nicotinate-nucleotide dimethylbenzimidazole phosphoribosyltransferase (EC 2.4.2.21), no gene assigned.
- H+ + Nicotinate + alpha-D-Ribose 1-phosphate ⇌ Nicotinate D-ribonucleoside + phosphate in the cytosol. nucleotide phosphatase (EC 2.4.2.1), encoded by SOS_RS19065 or SOS_RS19060.
- H2O + Nicotinate D-ribonucleotide → Nicotinate D-ribonucleoside + phosphate in the cytosol. Nicotinate D-Ribonucleotide Phosphohydrolase (EC 3.1.3.-, 3.1.3.5), encoded by SOS_RS18690.

Subsystem: NAD metabolism